# Phenylalanine, tyrosine and tryptophan biosynthesis - Streptococcus sp. KHUD_010
KEGG pathway stkh00400
Organism: Streptococcus sp. KHUD_010 (Prokaryotes > Bacteria > Bacilli > Streptococcus)
Projected from a reference pathway through KEGG orthologs, so not all of it need apply to this organism.
Only part of this genome's gene assignments is listed here.
Class: Metabolism > Amino acid metabolism

[Reactions]
  2-Dehydro-3-deoxy-D-arabino-heptonate 7-phosphate => 3-Dehydroquinate. 2-Dehydro-3-deoxy-D-arabino-heptonate 7-phosphate <=> 3-Dehydroquinate + Orthophosphate (R03083, EC 4.2.3.4). Catalysed by 3-dehydroquinate synthase: aroB (ABKA15_05805).
